Purine metabolism in Amycolicicoccus subflavus (strain DSM 45089 / DQS3-9A1)
Subsystem of Path2Models BMID000000141619, a genome-scale metabolic model of Amycolicicoccus subflavus (strain DSM 45089 / DQS3-9A1). It holds 93 reactions and 133 genes.
The model assigns no subsystems; reactions are grouped by the KEGG pathway of their KEGG reaction, so a group may be only a fragment of its pathway. Arrows are two-way because the pipeline did not curate directions.

reaction | equation | compartment | EC | gene rule | PMID
MNXR4545_i: ATP:pyruvate 2-O-phosphotransferase | pyruvate + ATP <=> H(+) + ADP + phosphoenolpyruvate | intracellular | 2.7.1.40 | AS9A_1462 or AS9A_1121 or AS9A_2118 or MetaCyc_GH9R_1487_MONOMER | -
MNXR59149_i: GTP:pyruvate 2-O-phosphotransferase | H(+) + pyruvate + GTP <=> H(+) + GDP(2-) + phosphoenolpyruvate | intracellular | 2.7.1.40 | AS9A_1462 or AS9A_1121 | -
MNXR55888_i: 2'-Deoxyguanosine 5'-diphosphate:oxidized-thioredoxin 2'-oxidoreductase | thioredoxin + GDP(2-) <=> thioredoxin disulfide + H2O + dGDP | intracellular | 1.17.4.1 | AS9A_3651 or AS9A_3657 or MetaCyc_GH9R_3689_MONOMER or MetaCyc_GH9R_3695_MONOMER | -
MNXR55214_i: ATP:dGMP phosphotransferase | dGDP + ADP <=> ATP + dGMP(2-) | intracellular | 2.7.4.12, 2.7.4.8 | AS9A_1861 | -
MNXR3881_i: 2'-Deoxyguanosine 5'-monophosphate phosphohydrolase | H2O + dGMP(2-) <=> 2'-deoxyguanosine + phosphate | intracellular | 3.1.3.2, 3.1.3.31, 3.1.3.5, 3.1.3.6, 3.6.1.11 | AS9A_0176 | -
MNXR4525_i: Deoxyguanosine:orthophosphate ribosyltransferase | guanine + 2-deoxy-alpha-D-ribose 1-phosphate(2-) <=> 2'-deoxyguanosine + phosphate | intracellular | 2.4.2.1, 2.4.2.4 | AS9A_3861 | -
MNXR3905_i: dGTP triphosphohydrolase | H2O + dGTP(3-) <=> H(+) + triphosphate(4-) + 2'-deoxyguanosine | intracellular | 3.1.5.1 | AS9A_1215 | -
MNXR1527_i: ATP:deoxyguanosine 5'-phosphotransferase | H(+) + dGMP(2-) + ADP <=> ATP + 2'-deoxyguanosine | intracellular | 2.7.1.113, 2.7.1.74 | AS9A_0176 | -
MNXR3894_i: 2'-Deoxyguanosine 5'-triphosphate diphosphohydrolase | H2O + dGTP(3-) <=> H(+) + diphosphate(3-) + dGMP(2-) | intracellular | 3.5.4.25, 3.6.1.-, 3.6.1.19, 3.6.1.23, 3.6.1.55, 3.6.1.56 | AS9A_3477 or AS9A_3624 | -
MNXR55597_i: 5-phosphoribosylamine:diphosphate phospho-alpha-D-ribosyltransferase (glutamate-amidating) | H2O + L-glutamine zwitterion + 5-phosphoribosyl diphosphate <=> diphosphate(3-) + 5-phosphonato-D-ribosylaminium(1-) + L-glutamate | intracellular | 2.4.2.14 | AS9A_0698 or MetaCyc_GH9R_712_MONOMER | -
MNXR32727_i: Xanthosine-5'-phosphate:L-glutamine amido-ligase (AMP-forming) | H2O + 5'-xanthylate(2-) + ATP + L-glutamine zwitterion <=> 2 H(+) + diphosphate(3-) + GMP(3-) + AMP + L-glutamate | intracellular | 6.3.4.1, 6.3.5.2 | AS9A_0187 or AS9A_4025 or MetaCyc_GH9R_193_MONOMER or MetaCyc_GH9R_1844_MONOMER or MetaCyc_GH9R_3134_MONOMER or MetaCyc_GH9R_4063_MONOMER | -
MNXR55855_i: 5'-Phosphoribosylformylglycinamide:L-glutamine amido-ligase (ADP-forming) | H2O + ATP + L-glutamine zwitterion + N(2)-formyl-N(1)-(5-phospho-D-ribosyl)glycinamide(2-) <=> H(+) + 2-(Formamido)-N1-(5-prime-phosphoribosyl)acetamidine + ADP + L-glutamate + phosphate | intracellular | 6.3.5.3 | AS9A_0685 or AS9A_0686 or AS9A_0694 or MetaCyc_GH9R_700_MONOMER or MetaCyc_GH9R_708_MONOMER | -
MNXR55853_i: 2-(Formamido)-N1-(5-phosphoribosyl)acetamidine cyclo-ligase (ADP-forming) | H(+) + ATP + 2-(Formamido)-N1-(5-prime-phosphoribosyl)acetamidine <=> H(+) + 5-amino-1-(5-phosphonato-D-ribosyl)imidazol-3-ium + ADP + phosphate | intracellular | 6.3.3.1 | AS9A_0700 or MetaCyc_GH9R_714_MONOMER | -
MNXR590_i: 5-amino-1-(5-phospho-D-ribosyl)imidazole:carbon-dioxide ligase (ADP-forming) | 2 H(+) + 5-carboxylatoamino-1-(5-O-phosphonato-D-ribosyl)imidazole(3-) + ADP + phosphate <=> ATP + 5-amino-1-(5-phosphonato-D-ribosyl)imidazol-3-ium + bicarbonate | intracellular | 6.3.4.18 | AS9A_3826 | -
MNXR592_i: 1-(5-phospho-D-ribosyl)-5-amino-4-imidazolecarboxylate carboxy-lyase | 2 H(+) + 5-amino-1-(5-phosphonato-D-ribosyl)imidazole-4-carboxylate <=> CO(2) + 5-amino-1-(5-phosphonato-D-ribosyl)imidazol-3-ium | intracellular | 4.1.1.21 | MetaCyc_GH9R_3865_MONOMER or MetaCyc_GH9R_3866_MONOMER | -
MNXR5297_i: Urea amidohydrolase | 2 H(+) + urea + H2O <=> CO(2) + 2 NH4(+) | intracellular | 3.5.1.5 | AS9A_2071 or AS9A_2072 or AS9A_2073 or MetaCyc_GH9R_2104_MONOMER or MetaCyc_GH9R_2105_MONOMER or MetaCyc_GH9R_2106_MONOMER | -
MNXR60197_i: 2-oxo-4-hydroxy-4-carboxy-5-ureidoimidazoline decarboxylase | H(+) + 5-hydroxy-2-oxo-4-ureido-2,5-dihydro-1H-imidazole-5-carboxylate <=> CO(2) + Allantoin | intracellular | 4.1.1.-, 4.1.1.n1 | AS9A_4199 or MetaCyc_GH9R_4238_MONOMER | -
MNXR55024_i: Allantoin amidohydrolase | H2O + Allantoin <=> H(+) + allantoate | intracellular | 3.5.2.5 | MetaCyc_GH9R_1887_MONOMER | -
MNXR665_i: Allantoate amidinohydrolase | H2O + allantoate <=> urea + (-)-ureidoglycolate | intracellular | 3.5.3.4 | AS9A_4183 or MetaCyc_GH9R_4222_MONOMER | -
MNXR1064_i: ATP:carbamate phosphotransferase | 2 H(+) + carbamoyl phosphate(2-) + ADP <=> CO(2) + NH4(+) + ATP | intracellular | 2.7.2.2 | - | -
MNXR1403_i: Deoxyadenosine aminohydrolase | H(+) + H2O + 2'-deoxyadenosine <=> NH4(+) + 2'-deoxyinosine | intracellular | 3.5.4.17, 3.5.4.4 | AS9A_3870 or MetaCyc_GH9R_3910_MONOMER | -
MNXR4527_i: Deoxyinosine:orthophosphate ribosyltransferase | hypoxanthine + 2-deoxy-alpha-D-ribose 1-phosphate(2-) <=> phosphate + 2'-deoxyinosine | intracellular | 2.4.2.1, 2.4.2.4 | AS9A_3861 | -
MNXR466_i: Adenosine aminohydrolase | H(+) + H2O + adenosine <=> NH4(+) + inosine | intracellular | 3.5.4.4 | AS9A_3870 or MetaCyc_GH9R_3910_MONOMER | -
MNXR3873_i: Inosine 5'-monophosphate phosphohydrolase | inosine + phosphate <=> IMP(2-) + H2O | intracellular | 3.1.3.1, 3.1.3.31, 3.1.3.5 | AS9A_0176 or MetaCyc_GH9R_180_MONOMER or MetaCyc_GH9R_1265_MONOMER | -
MNXR54990_i: IMP:L-aspartate ligase (GDP-forming) | H(+) + IMP(2-) + L-aspartate(1-) + GTP <=> 2 H(+) + GDP(2-) + N(6)-(1,2-dicarboxylatoethyl)-AMP(4-) + phosphate | intracellular | 6.3.4.4 | AS9A_0507 or MetaCyc_GH9R_519_MONOMER | -
MNXR514_i: N6-(1,2-dicarboxyethyl)AMP AMP-lyase (fumarate-forming) | AMP + fumarate(2-) <=> N(6)-(1,2-dicarboxylatoethyl)-AMP(4-) | intracellular | 4.3.2.2 | AS9A_0674 or MetaCyc_GH9R_688_MONOMER | -
MNXR55568_i: ATP:GMP phosphotransferase | H(+) + GMP(3-) + ATP <=> GDP(2-) + ADP | intracellular | 2.7.4.8 | AS9A_1861 or MetaCyc_GH9R_1893_MONOMER | -
MNXR59154_i: polyribonucleotide:phosphate guanylyltransferase | A 3'-phosphopolynucleotide + phosphate <=> GDP(2-) + A 3'-phosphopolynucleotide | intracellular | 2.7.7.8 | AS9A_1639 | -
MNXR59152_i: polyribonucleotide:phosphate adenylyltransferase | A 3'-phosphopolynucleotide + phosphate <=> A 3'-phosphopolynucleotide + ADP | intracellular | 2.7.7.8 | AS9A_1639 | -
MNXR59150_i: ATP:polynucleotide adenylyltransferase | ATP + A 3'-phosphopolynucleotide <=> diphosphate(3-) + A 3'-phosphopolynucleotide | intracellular | 2.7.7.19, 2.7.7.48, 2.7.7.6 | AS9A_0430 or AS9A_0431 or AS9A_0498 or AS9A_1862 | -
MNXR59156_i: GTP:RNA guanylyltransferase (DNA-directed) | A 3'-phosphopolynucleotide + GTP <=> diphosphate(3-) + A 3'-phosphopolynucleotide | intracellular | 2.7.7.48, 2.7.7.6 | AS9A_0430 or AS9A_0431 or AS9A_0498 or AS9A_1862 | -
MNXR485_i: ATP diphosphate-lyase (cyclizing; 3',5'-cyclic-AMP-forming) | ATP <=> diphosphate(3-) + 3',5'-cyclic AMP(1-) | intracellular | 4.6.1.1 | AS9A_0295 or AS9A_3243 or AS9A_4006 or AS9A_4141 or AS9A_4384 or AS9A_4448 or MetaCyc_GH9R_303_MONOMER or MetaCyc_GH9R_557_MONOMER or MetaCyc_GH9R_3276_MONOMER or MetaCyc_GH9R_4044_MONOMER or MetaCyc_GH9R_4180_MONOMER or MetaCyc_GH9R_4182_MONOMER or MetaCyc_GH9R_4183_MONOMER or MetaCyc_GH9R_4423_MONOMER or MetaCyc_GH9R_4480_MONOMER or MetaCyc_GH9R_4487_MONOMER | -
MNXR14582_i: Deoxyadenosine 5'-triphosphate:DNA deoxynucleotidyltransferase (DNA-directed) | diphosphate(3-) + DNA <=> dATP + DNA | intracellular | 2.7.7.7 | AS9A_0002 or AS9A_0217 or AS9A_0296 or AS9A_1145 or AS9A_1285 or AS9A_1376 or AS9A_1477 | -
MNXR55765_i: ATP:dADP phosphotransferase | ATP + dADP <=> dATP + ADP | intracellular | 2.7.4.6 | AS9A_1121 or AS9A_1462 or MetaCyc_GH9R_1143_MONOMER | -
MNXR59224_i: dATP:pyruvate 2-O-phosphotransferase | pyruvate + dATP <=> H(+) + dADP + phosphoenolpyruvate | intracellular | 2.7.1.40 | AS9A_1462 or AS9A_1121 | -
MNXR55886_i: 2'-Deoxyadenosine 5'-diphosphate:oxidized-thioredoxin 2'-oxidoreductase | thioredoxin + ADP <=> thioredoxin disulfide + H2O + dADP | intracellular | 1.17.4.1 | AS9A_3651 or AS9A_3657 or MetaCyc_GH9R_3689_MONOMER or MetaCyc_GH9R_3695_MONOMER | -
MNXR55198_i: ATP:dAMP phosphotransferase | dADP + ADP <=> ATP + dAMP | intracellular | 2.7.4.11, 2.7.4.3 | AS9A_0492 | -
MNXR3879_i: 2'-Deoxyadenosine 5'-monophosphate phosphohydrolase | H2O + dAMP <=> 2'-deoxyadenosine + phosphate | intracellular | 3.1.3.5 | AS9A_0176 | -
MNXR4523_i: Deoxyadenosine:orthophosphate ribosyltransferase | adenine + 2-deoxy-alpha-D-ribose 1-phosphate(2-) <=> 2'-deoxyadenosine + phosphate | intracellular | 2.4.2.1, 2.4.2.4 | AS9A_3861 | -
MNXR1405_i: ATP:deoxyadenosine 5'-phosphotransferase | H(+) + dAMP + ADP <=> ATP + 2'-deoxyadenosine | intracellular | 2.7.1.74, 2.7.1.76 | AS9A_0176 | -
MNXR59293_i: dGTP:pyruvate 2-O-phosphotransferase | pyruvate + dGTP(3-) <=> H(+) + dGDP + phosphoenolpyruvate | intracellular | 2.7.1.40 | AS9A_1462 or AS9A_1121 | -
MNXR55762_i: ATP:dGDP phosphotransferase | H(+) + ATP + dGDP <=> dGTP(3-) + ADP | intracellular | 2.7.4.6 | AS9A_1121 or AS9A_1462 or MetaCyc_GH9R_1143_MONOMER | -
MNXR14583_i: Deoxyguanosine 5'-triphosphate:DNA deoxynucleotidyltransferase (DNA-directed) | diphosphate(3-) + DNA <=> dGTP(3-) + DNA | intracellular | 2.7.7.7 | AS9A_0002 or AS9A_0217 or AS9A_0296 or AS9A_1145 or AS9A_1285 or AS9A_1376 or AS9A_1477 | -
MNXR54984_i: AMP:diphosphate phospho-D-ribosyltransferase | adenine + 5-phosphoribosyl diphosphate <=> diphosphate(3-) + AMP | intracellular | 2.4.2.7, 2.4.2.8 | AS9A_1821 or MetaCyc_GH9R_1853_MONOMER | -
MNXR2788_i: Xanthosine-5'-phosphate:ammonia ligase (AMP-forming) | 2 H(+) + diphosphate(3-) + GMP(3-) + AMP <=> NH4(+) + 5'-xanthylate(2-) + ATP | intracellular | 6.3.4.1, 6.3.5.2 | AS9A_0187 or AS9A_4025 or MetaCyc_GH9R_4063_MONOMER | -
MNXR2844_i: Guanine aminohydrolase | H(+) + H2O + guanine <=> NH4(+) + 9H-xanthine | intracellular | 3.5.4.3 | AS9A_4197 or MetaCyc_GH9R_4236_MONOMER | -
MNXR4528_i: Xanthosine:orthophosphate ribosyltransferase | 9H-xanthine + alpha-D-ribose 1-phosphate(2-) <=> xanthosine + phosphate | intracellular | 2.4.2.-, 2.4.2.1 | AS9A_3861 or MetaCyc_GH9R_3901_MONOMER | -
MNXR3872_i: Xanthosine 5'-phosphate phosphohydrolase | H2O + 5'-xanthylate(2-) <=> xanthosine + phosphate | intracellular | 3.1.3.5 | AS9A_0176 or MetaCyc_GH9R_180_MONOMER or MetaCyc_GH9R_1265_MONOMER | -
MNXR56050_i: XMP:pyrophosphate phosphoribosyltransferase | 9H-xanthine + 5-phosphoribosyl diphosphate <=> diphosphate(3-) + 5'-xanthylate(2-) | intracellular | 2.4.2.22, 2.4.2.8 | AS9A_0310 | -
MNXR55640_i: IMP:diphosphate phospho-D-ribosyltransferase | hypoxanthine + 5-phosphoribosyl diphosphate <=> diphosphate(3-) + IMP(2-) | intracellular | 2.4.2.8 | AS9A_0310 or MetaCyc_GH9R_319_MONOMER | -
MNXR3100_i: IMP:NAD+ oxidoreductase | H(+) + NADH(2-) + 5'-xanthylate(2-) <=> IMP(2-) + H2O + NAD(+) | intracellular | 1.1.1.205 | AS9A_3127 or AS9A_4030 or AS9A_4031 or MetaCyc_GH9R_3158_MONOMER or MetaCyc_GH9R_4069_MONOMER | -
MNXR3904_i: Inosine 5'-triphosphate pyrophosphohydrolase | H2O + ITP(3-) <=> H(+) + diphosphate(3-) + IMP(2-) | intracellular | 3.6.1.-, 3.6.1.19, 3.6.1.8 | AS9A_3477 or AS9A_3624 | -
MNXR3099_i: IMP 1,2-hydrolase (decyclizing) | IMP(2-) + H2O <=> 5-formamido-1-(5-phospho-D-ribosyl)imidazole-4-carboxamide(2-) | intracellular | 2.1.2.3, 3.5.4.10 | AS9A_3579 or MetaCyc_GH9R_3615_MONOMER | -
MNXR588_i: 10-Formyltetrahydrofolate:5'-phosphoribosyl-5-amino-4-imidazolecarboxamide formyltransferase | 10-formyltetrahydrofolate(2-) + 5-amino-1-(5-phospho-D-ribosyl)imidazole-4-carboxamide(2-) <=> 5-formamido-1-(5-phospho-D-ribosyl)imidazole-4-carboxamide(2-) + (6S)-5,6,7,8-tetrahydrofolate | intracellular | 2.1.2.3 | AS9A_3579 or AS9A_0523 or AS9A_3580 or MetaCyc_GH9R_3615_MONOMER | -
MNXR589_i: 5-formaminoimidazole-4-carboxamide-1-beta-D-ribofuranosyl 5'-monophosphate synthetase | ATP + 5-amino-1-(5-phospho-D-ribosyl)imidazole-4-carboxamide(2-) + formate <=> 5-formamido-1-(5-phospho-D-ribosyl)imidazole-4-carboxamide(2-) + ADP + phosphate | intracellular | 6.3.4.- | AS9A_3579 | -
MNXR2551_i: 10-Formyltetrahydrofolate:5'-phosphoribosylglycinamide formyltransferase | H(+) + N(2)-formyl-N(1)-(5-phospho-D-ribosyl)glycinamide(2-) + (6S)-5,6,7,8-tetrahydrofolate <=> 10-formyltetrahydrofolate(2-) + N(1)-(5-phospho-D-ribosyl)glycinamide(1-) | intracellular | 2.1.2.2 | AS9A_0523 or AS9A_3580 or AS9A_3579 or MetaCyc_GH9R_3616_MONOMER | -
MNXR4421_i: 5-Phospho-D-ribosylamine:glycine ligase (ADP-forming) | H(+) + N(1)-(5-phospho-D-ribosyl)glycinamide(1-) + ADP + phosphate <=> glycine + ATP + 5-phosphonato-D-ribosylaminium(1-) | intracellular | 6.3.4.13 | AS9A_0670 or MetaCyc_GH9R_684_MONOMER or MetaCyc_GH9R_1133_MONOMER | -
MNXR56494_i: 5'-Inosinate phosphoribohydrolase | hypoxanthine + D-ribose 5-phosphate <=> IMP(2-) + H2O | intracellular | 3.2.2.12 | AS9A_0310 | -
MNXR55611_i: GMP:diphosphate 5-phospho-alpha-D-ribosyltransferase | guanine + 5-phosphoribosyl diphosphate <=> diphosphate(3-) + GMP(3-) | intracellular | 2.4.2.22, 2.4.2.7, 2.4.2.8 | AS9A_0310 or AS9A_1821 or MetaCyc_GH9R_319_MONOMER | -
MNXR3882_i: Guanosine 5'-monophosphate phosphohydrolase | guanosine + phosphate <=> GMP(3-) + H2O | intracellular | 3.1.3.1, 3.1.3.2, 3.1.3.25, 3.1.3.31, 3.1.3.5, 3.1.3.6, 3.6.1.11 | AS9A_0176 or MetaCyc_GH9R_180_MONOMER or MetaCyc_GH9R_1265_MONOMER | -
MNXR3897_i: GTP diphosphohydrolase (diphosphate-forming) | H2O + GTP <=> H(+) + diphosphate(3-) + GMP(3-) | intracellular | 3.5.4.25, 3.6.1.19, 3.6.1.55, 3.6.1.8, 3.6.1.9 | AS9A_3477 or AS9A_3624 | -
MNXR4764_i: ATP:sulfate adenylyltransferase | H(+) + ATP + sulfate <=> diphosphate(3-) + adenosine 5'-phosphosulfate | intracellular | 2.7.7.4 | AS9A_1187 or AS9A_1188 or MetaCyc_GH9R_1209_MONOMER or MetaCyc_GH9R_1210_MONOMER | -
MNXR513_i: ATP:adenylylsulfate 3'-phosphotransferase | H(+) + 3'-phosphoadenosine-5'-phosphosulfate + ADP <=> adenosine 5'-phosphosulfate + ATP | intracellular | 2.7.1.25 | MetaCyc_GH9R_1209_MONOMER | -
MNXR3896_i: XTP pyrophosphohydrolase | H(+) + diphosphate(3-) + 5'-xanthylate(2-) <=> XTP(3-) + H2O | intracellular | 3.6.1.-, 3.6.1.19 | AS9A_3477 or AS9A_3624 | -
MNXR55792_i: 2'-Deoxyinosine-5'-triphosphate pyrophosphohydrolase | dITP + H2O <=> H(+) + diphosphate(3-) + dIMP | intracellular | 3.6.1.-, 3.6.1.19 | AS9A_3477 or AS9A_3624 | -
MNXR2843_i: GTP diphosphate-lyase (cyclizing; 3',5'-cyclic-GMP-forming) | diphosphate(3-) + 3',5'-cyclic GMP(1-) <=> GTP | intracellular | 4.6.1.1, 4.6.1.2 | AS9A_0295 or AS9A_3243 or AS9A_4006 or AS9A_4141 or AS9A_4384 or AS9A_4448 or MetaCyc_GH9R_4044_MONOMER | -
MNXR54985_i: 1-(5'-Phosphoribosyl)-5-amino-4-imidazolecarboxamide:pyrophosphate phosphoribosyltransferase | 5-phosphoribosyl diphosphate + 5-amino-4-imidazolecarboxyamide <=> diphosphate(3-) + 5-amino-1-(5-phospho-D-ribosyl)imidazole-4-carboxamide(2-) | intracellular | 2.4.2.7 | AS9A_1821 | -
MNXR515_i: 1-(5'-Phosphoribosyl)-5-amino-4-(N-succinocarboxamide)-imidazole AMP-lyase | (2S)-2-[5-amino-1-(5-O-phosphonato-beta-D-ribosyl)imidazole-4-carboxamido]succinate <=> 5-amino-1-(5-phospho-D-ribosyl)imidazole-4-carboxamide(2-) + fumarate(2-) | intracellular | 4.3.2.2 | AS9A_0674 or MetaCyc_GH9R_688_MONOMER | -
MNXR55843_i: guanosine-3',5'-bis(diphosphate) 3'-diphosphohydrolase | H(+) + guanosine 3',5'-bis(diphosphate) + H2O <=> diphosphate(3-) + GDP(2-) | intracellular | 3.1.7.2 | MetaCyc_GH9R_1854_MONOMER | -
MNXR55757_i: ATP:GDP phosphotransferase | H(+) + GTP + ADP <=> ATP + GDP(2-) | intracellular | 2.7.4.6, 2.7.4.8 | AS9A_1121 or AS9A_1462 or MetaCyc_GH9R_1143_MONOMER | -
MNXR55786_i: GTP phosphohydrolase | H(+) + H2O + GTP <=> H(+) + GDP(2-) + phosphate | intracellular | 3.6.1.15, 3.6.1.3, 3.6.1.5, 3.6.5.-, 3.6.5.1, 3.6.5.2, 3.6.5.3, 3.6.5.4, 3.6.5.5, 3.6.5.6, 3.6.5.n1 | MetaCyc_GH9R_837_MONOMER or MetaCyc_GH9R_1966_MONOMER or MetaCyc_GH9R_3662_MONOMER or MetaCyc_GH9R_3766_MONOMER | -
MNXR8992_i: urate,NADH:oxygen oxidoreductase (5-hydroxyisourate forming) | H(+) + NADH(2-) + dioxygen + 7,9-dihydro-1H-purine-2,6,8(3H)-trione <=> 5-hydroxyisouric acid + H2O + NAD(+) | intracellular | 1.14.13.113 | AS9A_4198 | -
MNXR7357_i: Urate:oxygen oxidoreductase | H2O + dioxygen + 7,9-dihydro-1H-purine-2,6,8(3H)-trione <=> 5-hydroxyisouric acid + hydrogen peroxide | intracellular | 1.7.3.3 | AS9A_4198 | -
MNXR8375_i: 5-hydroxyisourate amidohydrolase | H(+) + 5-hydroxy-2-oxo-4-ureido-2,5-dihydro-1H-imidazole-5-carboxylate <=> 5-hydroxyisouric acid + H2O | intracellular | 3.5.2.17 | AS9A_2531 or MetaCyc_GH9R_2563_MONOMER | -
MNXR3054_i: hypoxanthine:NAD+ oxidoreductase | H2O + hypoxanthine + NAD(+) <=> H(+) + NADH(2-) + 9H-xanthine | intracellular | 1.1.1.204, 1.17.1.4 | MetaCyc_GH9R_4403_MONOMER | -
MNXR4526_i: inosine:phosphate alpha-D-ribosyltransferase | hypoxanthine + alpha-D-ribose 1-phosphate(2-) <=> inosine + phosphate | intracellular | 2.4.2.1, 2.4.2.15, 2.4.2.44 | AS9A_3861 or MetaCyc_GH9R_3901_MONOMER | -
MNXR55861_i: ATP:D-ribose-5-phosphate diphosphotransferase | H(+) + AMP + 5-phosphoribosyl diphosphate <=> ATP + D-ribose 5-phosphate | intracellular | 2.7.6.1 | AS9A_3485 or MetaCyc_GH9R_3521_MONOMER | -
MNXR55844_i: D-Ribose 1,5-phosphomutase | alpha-D-ribose 1-phosphate(2-) <=> D-ribose 5-phosphate | intracellular | 5.4.2.2, 5.4.2.7 | AS9A_1339 | -
MNXR54983_i: ADP-ribose ribophosphohydrolase | H2O + ADP-D-ribose <=> 2 H(+) + AMP + D-ribose 5-phosphate | intracellular | 3.6.1.-, 3.6.1.13, 3.6.1.21, 3.6.1.53 | AS9A_1530 | -
MNXR4425_i: 1-(5-Phosphoribosyl)-5-amino-4-carboxyimidazole:L-aspartate ligase (ADP-forming) | H(+) + (2S)-2-[5-amino-1-(5-O-phosphonato-beta-D-ribosyl)imidazole-4-carboxamido]succinate + ADP + phosphate <=> ATP + L-aspartate(1-) + 5-amino-1-(5-phosphonato-D-ribosyl)imidazole-4-carboxylate | intracellular | 6.3.2.6 | AS9A_0677 or MetaCyc_GH9R_691_MONOMER | -
MNXR591_i: 5-carboxyamino-1-(5-phospho-D-ribosyl)imidazole carboxymutase | 5-amino-1-(5-phosphonato-D-ribosyl)imidazole-4-carboxylate <=> 5-carboxylatoamino-1-(5-O-phosphonato-D-ribosyl)imidazole(3-) | intracellular | 5.4.99.18 | AS9A_3825 | -
MNXR883_i: ATP:ADP phosphatransferase | ATP + ADP <=> ATP + ADP | intracellular | 2.4.2.12, 2.7.4.6, 3.6.4.10 | AS9A_1121 or AS9A_1462 | -
MNXR479_i: ATP:AMP phosphotransferase | AMP + ATP <=> 2 ADP | intracellular | 2.7.4.3 | AS9A_0492 or MetaCyc_GH9R_504_MONOMER | -
MNXR486_i: ATP:adenosine 5'-phosphotransferase | H(+) + AMP + ADP <=> adenosine + ATP | intracellular | 2.7.1.20, 2.7.1.74 | AS9A_1272 or AS9A_0176 or MetaCyc_GH9R_1297_MONOMER | -
MNXR3880_i: Adenosine 5'-monophosphate phosphohydrolase | adenosine + phosphate <=> AMP + H2O | intracellular | 3.1.3.1, 3.1.3.2, 3.1.3.31, 3.1.3.5, 3.1.3.6, 3.6.1.11, 3.6.1.5, 3.6.1.9 | AS9A_0176 or AS9A_1272 or MetaCyc_GH9R_180_MONOMER or MetaCyc_GH9R_1265_MONOMER | -
MNXR4522_i: Adenosine:phosphate alpha-D-ribosyltransferase | adenosine + phosphate <=> adenine + alpha-D-ribose 1-phosphate(2-) | intracellular | 2.4.2.1, 2.4.2.28 | AS9A_3861 | -
MNXR56080_i: Adenosine ribohydrolase | H2O + adenosine <=> adenine + beta-D-ribose | intracellular | 3.2.2.1, 3.2.2.7, 3.2.2.8 | AS9A_3861 | -
MNXR4524_i: guanosine:phosphate alpha-D-ribosyltransferase | guanine + alpha-D-ribose 1-phosphate(2-) <=> guanosine + phosphate | intracellular | 2.4.2.1, 2.4.2.15 | AS9A_3861 or MetaCyc_GH9R_3901_MONOMER | -
MNXR55766_i: ATP:IDP phosphotransferase | H(+) + ATP + IDP <=> ITP(3-) + ADP | intracellular | 2.7.4.6 | AS9A_1121 | -
MNXR55609_i: guanosine 3'-diphosphate 5'-triphosphate 5'-phosphohydrolase | 2 H(+) + guanosine 3',5'-bis(diphosphate) + phosphate <=> H(+) + guanosine 3'-diphosphate 5'-triphosphate + H2O | intracellular | 3.6.1.11, 3.6.1.40 | AS9A_0631 or AS9A_3471 | -
MNXR55610_i: ATP:GTP 3'-diphosphotransferase | H(+) + AMP + guanosine 3'-diphosphate 5'-triphosphate <=> ATP + GTP | intracellular | 2.7.6.5 | AS9A_1822 or MetaCyc_GH9R_1854_MONOMER | -
MNXR55758_i: ATP:dIDP phosphotransferase | dIDP + ATP <=> dITP + ADP | intracellular | 2.7.4.6 | AS9A_1121 | -
MNXR892_i: ATP phosphohydrolase | H2O + ATP <=> H(+) + ADP + phosphate | intracellular | 3.6.3.6 | MetaCyc_GH9R_1790_MONOMER or MetaCyc_GH9R_574_MONOMER or MetaCyc_GH9R_1560_MONOMER or MetaCyc_GH9R_1740_MONOMER or MetaCyc_GH9R_2707_MONOMER or MetaCyc_GH9R_3662_MONOMER | -

Genes: AS9A_1462, AS9A_1121, AS9A_2118, MetaCyc_GH9R_1487_MONOMER, AS9A_3485, MetaCyc_GH9R_3521_MONOMER, AS9A_1339, AS9A_3651, AS9A_3657, MetaCyc_GH9R_3689_MONOMER, MetaCyc_GH9R_3695_MONOMER, AS9A_0698, MetaCyc_GH9R_712_MONOMER, AS9A_0670, MetaCyc_GH9R_684_MONOMER, MetaCyc_GH9R_1133_MONOMER, AS9A_0523, AS9A_3580, AS9A_3579, MetaCyc_GH9R_3616_MONOMER, AS9A_0700, MetaCyc_GH9R_714_MONOMER, MetaCyc_GH9R_3615_MONOMER, AS9A_0674, MetaCyc_GH9R_688_MONOMER, AS9A_0677, MetaCyc_GH9R_691_MONOMER, AS9A_1639, AS9A_0295, AS9A_3243, AS9A_4006, AS9A_4141, AS9A_4384, AS9A_4448, MetaCyc_GH9R_303_MONOMER, MetaCyc_GH9R_557_MONOMER, MetaCyc_GH9R_3276_MONOMER, MetaCyc_GH9R_4044_MONOMER, MetaCyc_GH9R_4180_MONOMER, MetaCyc_GH9R_4182_MONOMER, MetaCyc_GH9R_4183_MONOMER, MetaCyc_GH9R_4423_MONOMER, MetaCyc_GH9R_4480_MONOMER, MetaCyc_GH9R_4487_MONOMER, AS9A_0430, AS9A_0431, AS9A_0498, AS9A_1862, AS9A_0002, AS9A_0217, AS9A_0296, AS9A_1145, AS9A_1285, AS9A_1376, AS9A_1477, MetaCyc_GH9R_1143_MONOMER, AS9A_0492, MetaCyc_GH9R_504_MONOMER, AS9A_0507, MetaCyc_GH9R_519_MONOMER, AS9A_0176, AS9A_1272, MetaCyc_GH9R_180_MONOMER, MetaCyc_GH9R_1265_MONOMER, MetaCyc_GH9R_1297_MONOMER, AS9A_1821, MetaCyc_GH9R_1853_MONOMER, AS9A_3870, MetaCyc_GH9R_3910_MONOMER, AS9A_3861, MetaCyc_GH9R_3901_MONOMER, AS9A_3127, AS9A_4030, AS9A_4031, MetaCyc_GH9R_3158_MONOMER, MetaCyc_GH9R_4069_MONOMER, AS9A_0187, AS9A_4025, MetaCyc_GH9R_4063_MONOMER, MetaCyc_GH9R_193_MONOMER, MetaCyc_GH9R_1844_MONOMER, MetaCyc_GH9R_3134_MONOMER, AS9A_0310, MetaCyc_GH9R_319_MONOMER, AS9A_1861, MetaCyc_GH9R_1893_MONOMER, AS9A_4197, MetaCyc_GH9R_4236_MONOMER, AS9A_4183, MetaCyc_GH9R_4222_MONOMER, AS9A_4198, AS9A_2071, AS9A_2072, AS9A_2073, MetaCyc_GH9R_2104_MONOMER, MetaCyc_GH9R_2105_MONOMER, MetaCyc_GH9R_2106_MONOMER, AS9A_2531, MetaCyc_GH9R_2563_MONOMER, AS9A_0631, AS9A_3471, AS9A_1822, MetaCyc_GH9R_1854_MONOMER, AS9A_1187, AS9A_1188, MetaCyc_GH9R_1209_MONOMER, MetaCyc_GH9R_1210_MONOMER, AS9A_0685, AS9A_0686, AS9A_0694, MetaCyc_GH9R_700_MONOMER, MetaCyc_GH9R_708_MONOMER, AS9A_3477, AS9A_3624, AS9A_1215, AS9A_1530, AS9A_3826, AS9A_3825, AS9A_4199, MetaCyc_GH9R_4238_MONOMER, MetaCyc_GH9R_1790_MONOMER, MetaCyc_GH9R_574_MONOMER, MetaCyc_GH9R_1560_MONOMER, MetaCyc_GH9R_1740_MONOMER, MetaCyc_GH9R_2707_MONOMER, MetaCyc_GH9R_3662_MONOMER, MetaCyc_GH9R_3865_MONOMER, MetaCyc_GH9R_3866_MONOMER, MetaCyc_GH9R_1887_MONOMER, MetaCyc_GH9R_837_MONOMER, MetaCyc_GH9R_1966_MONOMER, MetaCyc_GH9R_3766_MONOMER, MetaCyc_GH9R_4403_MONOMER